# Biosynthesis of secondary metabolites - Aureimonas sp. OT7 (part 2 of 3)
KEGG pathway aala01110
Organism: Aureimonas sp. OT7 (Prokaryotes > Bacteria > Alphaproteobacteria > Aureimonas)
The steps and any description are KEGG's general ones. This genome's genes are matched to them by orthology.

[Lysine biosynthesis, DAP aminotransferase pathway, aspartate => lysine (module M00527, partly present)]
Step 4: (2S,4S)-4-Hydroxy-2,3,4,5-tetrahydrodipicolinate <=> 2,3,4,5-Tetrahydrodipicolinate. 2,3,4,5-Tetrahydrodipicolinate + NAD+ + H2O <=> (2S,4S)-4-Hydroxy-2,3,4,5-tetrahydrodipicolinate + NADH + H+ (R04198, EC 1.17.1.8). Catalysed by 4-hydroxy-tetrahydrodipicolinate reductase: IGS74_19610. Alternatively: 2,3,4,5-Tetrahydrodipicolinate + NADP+ + H2O <=> (2S,4S)-4-Hydroxy-2,3,4,5-tetrahydrodipicolinate + NADPH + H+ (R04199, EC 1.17.1.8). Catalysed by 4-hydroxy-tetrahydrodipicolinate reductase: IGS74_19610.
Step 5: 2,3,4,5-Tetrahydrodipicolinate <=> LL-2,6-Diaminoheptanedioate. Reaction R07613. No gene is listed for this step.
Step 6: LL-2,6-Diaminoheptanedioate <=> meso-2,6-Diaminoheptanedioate (R02735, EC 5.1.1.7). Catalysed by diaminopimelate epimerase: IGS74_04800.
Step 7: meso-2,6-Diaminoheptanedioate <=> L-Lysine. meso-2,6-Diaminoheptanedioate <=> L-Lysine + CO2 (R00451, EC 4.1.1.20). Catalysed by diaminopimelate decarboxylase: lysA (IGS74_05555).

[Siroheme biosynthesis, glutamyl-tRNA => siroheme (module M00846, partly present)]
Step 1: L-Glutamyl-tRNA(Glu) <=> (S)-4-Amino-5-oxopentanoate. Reaction R04109. No gene is listed for this step.
Step 2: (S)-4-Amino-5-oxopentanoate <=> 5-Aminolevulinate. Reaction R02272. No gene is listed for this step.
Step 3: 5-Aminolevulinate <=> Porphobilinogen. Reaction R00036 (hemB), as in step 4 of module M00121.
Step 4: Porphobilinogen <=> Hydroxymethylbilane. Reaction R00084 (hemC), as in step 5 of module M00121.
Step 5: Hydroxymethylbilane <=> Uroporphyrinogen III. Reaction R03165 (IGS74_04490), as in step 6 of module M00121.
Step 6: Uroporphyrinogen III <=> Precorrin 2. 2 S-Adenosyl-L-methionine + Uroporphyrinogen III <=> 2 S-Adenosyl-L-homocysteine + Precorrin 2 (R03194, EC 2.1.1.107). Catalysed by uroporphyrin-III C-methyltransferase / precorrin-2 dehydrogenase / sirohydrochlorin ferrochelatase: cobA (IGS74_14675); uroporphyrin-III C-methyltransferase: IGS74_13600.
Step 7: Precorrin 2 <=> Sirohydrochlorin. Precorrin 2 + NAD+ <=> Sirohydrochlorin + NADH + H+ (R03947, EC 1.3.1.76). Catalysed by uroporphyrin-III C-methyltransferase / precorrin-2 dehydrogenase / sirohydrochlorin ferrochelatase: cobA.
Step 8: Sirohydrochlorin <=> Siroheme. Siroheme + 2 H+ <=> Fe2+ + Sirohydrochlorin (R02864, EC 4.99.1.4). Catalysed by uroporphyrin-III C-methyltransferase / precorrin-2 dehydrogenase / sirohydrochlorin ferrochelatase: cobA.

[Ubiquinone biosynthesis, prokaryotes, chorismate (+ polyprenyl-PP) => ubiquinol (module M00117, partly present)]
Step 1: Chorismate <=> 4-Hydroxybenzoate. Reaction R01302. No gene is listed for this step.
Step 2: 4-Hydroxybenzoate + all-trans-Polyprenyl diphosphate <=> 4-Hydroxy-3-polyprenylbenzoate. all-trans-Polyprenyl diphosphate + 4-Hydroxybenzoate <=> 4-Hydroxy-3-polyprenylbenzoate + Diphosphate (R05000, EC 2.5.1.39). Catalysed by 4-hydroxybenzoate polyprenyltransferase: IGS74_08325.
Step 3: 4-Hydroxy-3-polyprenylbenzoate <=> 2-Polyprenylphenol. Reaction R04985. No gene is listed for this step.
Step 4: 2-Polyprenylphenol <=> 2-Polyprenyl-6-hydroxyphenol. Reaction R08768. No gene is listed for this step.
Step 5: 2-Polyprenyl-6-hydroxyphenol <=> 2-Polyprenyl-6-methoxyphenol. 2-Polyprenyl-6-hydroxyphenol + S-Adenosyl-L-methionine <=> 2-Polyprenyl-6-methoxyphenol + S-Adenosyl-L-homocysteine (R08769, EC 2.1.1.222). Catalysed by 2-polyprenyl-6-hydroxyphenyl methylase / 3-demethylubiquinone-9 3-methyltransferase: ubiG (IGS74_18335).
Step 6: 2-Polyprenyl-6-methoxyphenol <=> 2-Methoxy-6-all-trans-polyprenyl-1,4-benzoquinol. 2-Polyprenyl-6-methoxyphenol + Oxygen <=> 2-Methoxy-6-all-trans-polyprenyl-1,4-benzoquinol + H2O (R12658, EC 1.14.13.-). Catalysed by 2-octaprenyl-6-methoxyphenol hydroxylase: IGS74_00190, IGS74_13415.
Step 7: 2-Methoxy-6-all-trans-polyprenyl-1,4-benzoquinol <=> 5-Methoxy-2-methyl-3-(all-trans-polyprenyl)benzene-1,4-diol. S-Adenosyl-L-methionine + 2-Methoxy-6-all-trans-polyprenyl-1,4-benzoquinol <=> S-Adenosyl-L-homocysteine + 5-Methoxy-2-methyl-3-(all-trans-polyprenyl)benzene-1,4-diol (R09737, EC 2.1.1.201). Catalysed by demethylmenaquinone methyltransferase / 2-methoxy-6-polyprenyl-1,4-benzoquinol methylase: ubiE (IGS74_19825).
Step 8: 5-Methoxy-2-methyl-3-(all-trans-polyprenyl)benzene-1,4-diol <=> 3-Demethylubiquinol. Reaction R12067. No gene is listed for this step.
Step 9: 3-Demethylubiquinol <=> Ubiquinol. S-Adenosyl-L-methionine + 3-Demethylubiquinol <=> S-Adenosyl-L-homocysteine + Ubiquinol (R12657, EC 2.1.1.64). Catalysed by 2-polyprenyl-6-hydroxyphenyl methylase / 3-demethylubiquinone-9 3-methyltransferase: ubiG.

[Ornithine-ammonia cycle (module M00978, partly present)]
Step 1: Ammonia <=> L-Glutamine. ATP + L-Glutamate + Ammonia <=> ADP + Orthophosphate + L-Glutamine (R00253, EC 6.3.1.2). Catalysed by glutamine synthetase: IGS74_06340, glnA (IGS74_11115).
Step 2: L-Glutamine <=> Carbamoyl phosphate. 2 ATP + L-Glutamine + HCO3- + H2O <=> 2 ADP + Orthophosphate + L-Glutamate + Carbamoyl phosphate (R00575, EC 6.3.5.5). Catalysed by carbamoyl-phosphate synthase large subunit: carB (IGS74_05190); carbamoyl-phosphate synthase small subunit: carA (IGS74_05195).
Step 3: Carbamoyl phosphate <=> L-Citrulline. Carbamoyl phosphate + L-Ornithine <=> Orthophosphate + L-Citrulline (R01398, EC 2.1.3.3). Catalysed by ornithine carbamoyltransferase: argF (IGS74_08120).
Step 4: L-Citrulline <=> N-(L-Arginino)succinate. ATP + L-Citrulline + L-Aspartate <=> AMP + Diphosphate + N-(L-Arginino)succinate (R01954, EC 6.3.4.5). Catalysed by argininosuccinate synthase: IGS74_04650.
Step 5: N-(L-Arginino)succinate <=> L-Arginine. N-(L-Arginino)succinate <=> Fumarate + L-Arginine (R01086, EC 4.3.2.1). Catalysed by argininosuccinate lyase: argH (IGS74_05545), IGS74_12385.
Step 6: L-Arginine <=> CO2 + Ammonia. Reaction R13308. No gene is listed for this step.

[Phenylalanine biosynthesis, chorismate => phenylpyruvate => phenylalanine (module M00024, partly present)]
Step 1: Chorismate <=> Prephenate (R01715, EC 5.4.99.5). Catalysed by chorismate mutase: IGS74_03315; chorismate mutase / prephenate dehydratase: pheA (IGS74_04180).
Step 2: Prephenate <=> Phenylpyruvate. Prephenate <=> Phenylpyruvate + H2O + CO2 (R01373, EC 4.2.1.51). Catalysed by prephenate dehydratase: IGS74_07750; chorismate mutase / prephenate dehydratase: pheA.
Step 3: Phenylpyruvate <=> L-Phenylalanine. L-Phenylalanine + 2-Oxoglutarate <=> Phenylpyruvate + L-Glutamate (R00694, EC 2.6.1.1, 2.6.1.9). Catalysed by aspartate aminotransferase: IGS74_06290; histidinol-phosphate aminotransferase: IGS74_04175, IGS74_15640.

[Pantothenate biosynthesis, valine/L-aspartate => pantothenate (module M00119, partly present)]
Step 1: L-Valine <=> 3-Methyl-2-oxobutanoic acid. Reaction R01214 (IGS74_06240, IGS74_07480), as in step 5 of module M00019.
Step 2: 3-Methyl-2-oxobutanoic acid <=> 2-Dehydropantoate. 5,10-Methylenetetrahydrofolate + 3-Methyl-2-oxobutanoic acid + H2O <=> Tetrahydrofolate + 2-Dehydropantoate (R01226, EC 2.1.2.11). Catalysed by 3-methyl-2-oxobutanoate hydroxymethyltransferase: panB (IGS74_01220).
Step 3: 2-Dehydropantoate <=> (R)-Pantoate. Reaction R02472. No gene is listed for this step.
Step 4: New starting compound: L-Aspartate <=> beta-Alanine. Reaction R00489. No gene is listed for this step.
Step 5: (R)-Pantoate + beta-Alanine <=> Pantothenate. ATP + (R)-Pantoate + beta-Alanine <=> AMP + Diphosphate + Pantothenate (R02473, EC 6.3.2.1). Catalysed by pantoate--beta-alanine ligase: IGS74_01215.

[Lutein biosynthesis, plants, lycopene => lutein (module M01040, partly present)]
Step 1: Lycopene <=> delta-Carotene. Reaction R06963. No gene is listed for this step.
Step 2: delta-Carotene <=> alpha-Carotene (R06962, EC 5.5.1.19). Catalysed by lycopene beta-cyclase: crtY.
Step 3: alpha-Carotene <=> Zeinoxanthin. alpha-Carotene + 2 Reduced ferredoxin + H+ + Oxygen <=> Zeinoxanthin + 2 Oxidized ferredoxin + H2O (R07530, EC 1.14.15.24). Catalysed by beta-carotene 3-hydroxylase: IGS74_06960.
Step 4: Zeinoxanthin <=> Lutein. Reaction R07531. No gene is listed for this step.

[Further reactions]
Acetyl-CoA <=> Acetoacetyl-CoA. 2 Acetyl-CoA <=> CoA + Acetoacetyl-CoA (R00238, EC 2.3.1.9). Catalysed by acetyl-CoA C-acetyltransferase: IGS74_02140, IGS74_08340, IGS74_16690, IGS74_18560.
D-Ribulose 1,5-bisphosphate <=> 2-Phosphoglycolate + 3-Phospho-D-glycerate. D-Ribulose 1,5-bisphosphate + Oxygen <=> 3-Phospho-D-glycerate + 2-Phosphoglycolate (R03140, EC 4.1.1.39). Catalysed by ribulose-bisphosphate carboxylase large chain: IGS74_07210; ribulose-bisphosphate carboxylase small chain: IGS74_07205.
2-Phosphoglycolate <=> Glycolate. 2-Phosphoglycolate + H2O <=> Glycolate + Orthophosphate (R01334, EC 3.1.3.18). Catalysed by phosphoglycolate phosphatase: gph (IGS74_08675), IGS74_14105, IGS74_14775, IGS74_17380.
Glycolate + Oxygen <=> Glyoxylate + Hydrogen peroxide (R00475, EC 1.1.3.15). Catalysed by glycolate dehydrogenase FAD-linked subunit: IGS74_06535; glycolate dehydrogenase FAD-binding subunit: IGS74_06540; glycolate dehydrogenase iron-sulfur subunit: glcF (IGS74_06545).
Hydrogen peroxide <=> Oxygen. 2 Hydrogen peroxide <=> Oxygen + 2 H2O (R00009, EC 1.11.1.6). Catalysed by catalase: IGS74_03570.
Glycine <=> L-Serine. 5,10-Methylenetetrahydrofolate + Glycine + H2O <=> Tetrahydrofolate + L-Serine (R00945, EC 2.1.2.1). Catalysed by glycine hydroxymethyltransferase: IGS74_10665.
Hydroxypyruvate <=> D-Glycerate. D-Glycerate + NAD+ <=> Hydroxypyruvate + NADH + H+ (R01388, EC 1.1.1.26). Catalysed by glyoxylate reductase: IGS74_00025, IGS74_08385.
Glycine <=> Ammonia. Glycine + Tetrahydrofolate + NAD+ <=> 5,10-Methylenetetrahydrofolate + Ammonia + CO2 + NADH + H+ (R01221, EC 1.4.1.27). Catalysed by dihydrolipoyl dehydrogenase: IGS74_01895, lpdA (IGS74_12995).
Demethylmenaquinol <=> Menaquinol. Demethylmenaquinol + S-Adenosyl-L-methionine <=> Menaquinol + S-Adenosyl-L-homocysteine (R09736, EC 2.1.1.163). Catalysed by demethylmenaquinone methyltransferase / 2-methoxy-6-polyprenyl-1,4-benzoquinol methylase: ubiE.
D-Fructose 6-phosphate <=> D-Mannose 6-phosphate. D-Mannose 6-phosphate <=> D-Fructose 6-phosphate (R00772, EC 5.3.1.8). Catalysed by mannose-1-phosphate guanylyltransferase / mannose-6-phosphate isomerase: IGS74_14315.
D-Mannose 6-phosphate <=> D-Mannose 1-phosphate (R01818, EC 5.4.2.8). Catalysed by phosphomannomutase: IGS74_14310.
D-Mannose 1-phosphate <=> GDP-mannose. GTP + D-Mannose 1-phosphate <=> Diphosphate + GDP-mannose (R00885, EC 2.7.7.13). Catalysed by mannose-1-phosphate guanylyltransferase / mannose-6-phosphate isomerase: IGS74_14315.
L-Galactose <=> L-Galactono-1,4-lactone. L-Galactose + NAD+ <=> L-Galactono-1,4-lactone + NADH + H+ (R07675, EC 1.1.1.122). Catalysed by D-threo-aldose 1-dehydrogenase: IGS74_03435.
Glycine <=> 5-Aminolevulinate. Succinyl-CoA + Glycine <=> 5-Aminolevulinate + CoA + CO2 (R00830, EC 2.3.1.37). Catalysed by 5-aminolevulinate synthase: hemA (IGS74_08845).
Anthraniloyl-CoA <=> 2-Methylquinolin-4-ol. Anthraniloyl-CoA + 2 Malonyl-CoA <=> 2-Methylquinolin-4-ol + 3 CO2 + 3 CoA (R12049, EC 2.3.1.-). Catalysed by acyl carrier protein: IGS74_13675.
Indoleglycerol phosphate <=> Indole. Indoleglycerol phosphate <=> Indole + D-Glyceraldehyde 3-phosphate (R02340, EC 4.2.1.20). Catalysed by tryptophan synthase alpha chain: IGS74_02690; tryptophan synthase beta chain: trpB.
L-Methionine <=> S-Adenosyl-L-methionine. Orthophosphate + Diphosphate + S-Adenosyl-L-methionine <=> ATP + L-Methionine + H2O (R00177, EC 2.5.1.6). Catalysed by S-adenosylmethionine synthetase: IGS74_05485.
L-Serine <=> O-Acetyl-L-serine. L-Serine + Acetyl-CoA <=> O-Acetyl-L-serine + CoA (R00586, EC 2.3.1.30). Catalysed by serine O-acetyltransferase: cysE (IGS74_14505), IGS74_15130.
Canthaxanthin <=> Phoenicoxanthin. Canthaxanthin + 2 Reduced ferredoxin + H+ + Oxygen <=> Phoenicoxanthin + 2 Oxidized ferredoxin + H2O (R07568, EC 1.14.15.24). Catalysed by beta-carotene 3-hydroxylase: IGS74_06960.
Phoenicoxanthin <=> Astaxanthin. Phoenicoxanthin + 2 Reduced ferredoxin + H+ + Oxygen <=> Astaxanthin + 2 Oxidized ferredoxin + H2O (R07572, EC 1.14.15.24). Catalysed by beta-carotene 3-hydroxylase: IGS74_06960.
L-Arogenate <=> L-Tyrosine. L-Arogenate + NAD+ <=> L-Tyrosine + CO2 + NADH + H+ (R00732, EC 1.3.1.43). Catalysed by cyclohexadieny/prephenate dehydrogenase: IGS74_04170.
L-Arogenate <=> L-Phenylalanine. L-Arogenate <=> L-Phenylalanine + H2O + CO2 (R00691, EC 4.2.1.51). Catalysed by prephenate dehydratase: IGS74_07750; chorismate mutase / prephenate dehydratase: pheA.
L-Glutamate + L-Cysteine => gamma-L-Glutamyl-L-cysteine. ATP + L-Glutamate + L-Cysteine <=> ADP + Orthophosphate + gamma-L-Glutamyl-L-cysteine (R00894, EC 6.3.2.2). Catalysed by glutamate---cysteine ligase: IGS74_06500.
trans,trans-Farnesyl diphosphate <=> di-trans,poly-cis-Undecaprenyl diphosphate. trans,trans-Farnesyl diphosphate + 8 Isopentenyl diphosphate <=> di-trans,poly-cis-Undecaprenyl diphosphate + 8 Diphosphate (R06447, EC 2.5.1.31). Catalysed by undecaprenyl diphosphate synthase: IGS74_13155.
trans,trans-Farnesyl diphosphate <=> all-trans-Octaprenyl diphosphate. trans,trans-Farnesyl diphosphate + 5 Isopentenyl diphosphate <=> all-trans-Octaprenyl diphosphate + 5 Diphosphate (R09248, EC 2.5.1.90). Catalysed by octaprenyl-diphosphate synthase: IGS74_08240.
Acyl-carrier protein + Malonyl-CoA <=> Malonyl-[acyl-carrier protein]. Malonyl-CoA + Acyl-carrier protein <=> CoA + Malonyl-[acyl-carrier protein] (R01626, EC 2.3.1.39). Catalysed by [acyl-carrier-protein] S-malonyltransferase: fabD (IGS74_13685).
Acetyl-CoA <=> Malonyl-CoA. ATP + Acetyl-CoA + HCO3- <=> ADP + Orthophosphate + Malonyl-CoA (R00742, EC 6.4.1.2). Catalysed by acetyl-CoA carboxylase, biotin carboxylase subunit: accC (IGS74_13535); acetyl-CoA carboxylase carboxyl transferase subunit alpha: IGS74_04275; acetyl-CoA carboxylase carboxyl transferase subunit beta: IGS74_02685; acetyl-CoA carboxylase biotin carboxyl carrier protein: IGS74_02990, IGS74_13530.
Acetaldehyde <=> Acetate. Acetaldehyde + NAD+ + H2O <=> Acetate + NADH + H+ (R00710, EC 1.2.1.3). Catalysed by aldehyde dehydrogenase (NAD+): IGS74_12890; alcohol / (R,R)-butanediol / aldehyde dehydrogenase: IGS74_08320.
Acetate <=> Acetyl-CoA. ATP + Acetate + CoA <=> AMP + Diphosphate + Acetyl-CoA (R00235, EC 6.2.1.1). Catalysed by acetyl-CoA synthetase: acs (IGS74_02125).
Acetaldehyde <=> Acetate. Acetaldehyde + NADP+ + H2O <=> Acetate + NADPH + H+ (R00711, EC 1.2.1.-). Catalysed by aldehyde dehydrogenase: IGS74_08905.
Malonyl-CoA <=> Dodecanoyl-[acyl-carrier protein]. Malonyl-CoA + Acetyl-CoA <=> Dodecanoyl-[acyl-carrier protein] (R11671). Catalysed by 3-oxoacyl-[acyl-carrier protein] reductase: IGS74_02980, IGS74_03185, IGS74_03960, IGS74_06510, IGS74_08730, IGS74_11480, fabG (IGS74_13680), IGS74_16345, IGS74_19205; enoyl-[acyl-carrier protein] reductase I: fabI (IGS74_00055), fabI (IGS74_08450); [acyl-carrier-protein] S-malonyltransferase: fabD.
L-Aspartate <=> Oxaloacetate. L-Aspartate + 2-Oxoglutarate <=> Oxaloacetate + L-Glutamate (R00355, EC 2.6.1.1). Catalysed by aspartate aminotransferase: IGS74_06290.
Oxaloacetate <=> Phosphoenolpyruvate. ATP + Oxaloacetate <=> ADP + Phosphoenolpyruvate + CO2 (R00341, EC 4.1.1.49). Catalysed by phosphoenolpyruvate carboxykinase (ATP): IGS74_05310.
Phosphoenolpyruvate + Glycerone <=> Pyruvate + Glycerone phosphate (R01012, EC 2.7.1.121). Catalysed by phosphoenolpyruvate---glycerone phosphotransferase subunit DhaK: dhaK (IGS74_12545), IGS74_12560, dhaK (IGS74_13320).
Pyruvate <=> Phosphoenolpyruvate. ATP + Pyruvate <=> ADP + Phosphoenolpyruvate (R00200, EC 2.7.1.40). Catalysed by pyruvate kinase: pyk (IGS74_08035).
Pyruvate <=> Acetyl-CoA. Pyruvate + CoA + NAD+ <=> Acetyl-CoA + CO2 + NADH + H+ (R00209, EC 1.2.1.104). Catalysed by pyruvate dehydrogenase E1 component subunit alpha: pdhA (IGS74_13010); pyruvate dehydrogenase E1 component subunit beta: IGS74_13005; dihydrolipoyl dehydrogenase: IGS74_01895, lpdA; pyruvate dehydrogenase E2 component (dihydrolipoyllysine-residue acetyltransferase): IGS74_13000.
L-Tyrosine <=> 3-(4-Hydroxyphenyl)pyruvate. L-Tyrosine + 2-Oxoglutarate <=> 3-(4-Hydroxyphenyl)pyruvate + L-Glutamate (R00734, EC 2.6.1.1, 2.6.1.9). Catalysed by aspartate aminotransferase: IGS74_06290; histidinol-phosphate aminotransferase: IGS74_04175, IGS74_15640.
all-trans-Neurosporene <=> beta-Zeacarotene (R04801, EC 5.5.1.19). Catalysed by lycopene beta-cyclase: crtY.
Dimethylallyl diphosphate <=> tRNA containing 6-isopentenyladenosine. Dimethylallyl diphosphate + tRNA adenine <=> Diphosphate + tRNA containing 6-isopentenyladenosine (R01122, EC 2.5.1.75). Catalysed by tRNA dimethylallyltransferase: miaA (IGS74_16885).
Dimethylallyl diphosphate <=> 1-Hydroxy-2-methyl-2-butenyl 4-diphosphate. Dimethylallyl diphosphate + 2 Oxidized ferredoxin + H2O <=> 1-Hydroxy-2-methyl-2-butenyl 4-diphosphate + 2 Reduced ferredoxin + 2 H+ (R08210, EC 1.17.7.4). Catalysed by 4-hydroxy-3-methylbut-2-en-1-yl diphosphate reductase: ispH.
Menaquinone <=> Menaquinol. Menaquinone + H+ + NADH <=> Menaquinol + NAD+ (R02964, EC 1.6.5.2). Catalysed by NAD(P)H dehydrogenase (quinone): wrbA (IGS74_02785), wrbA (IGS74_11210); NAD(P)H dehydrogenase (quinone): IGS74_18940.
Phylloquinol <=> Phylloquinone. Phylloquinone + NADH + H+ <=> Phylloquinol + NAD+ (R03816, EC 1.6.5.2). Catalysed by NAD(P)H dehydrogenase (quinone): wrbA; NAD(P)H dehydrogenase (quinone): IGS74_18940.
Diacetyl <=> (S)-Acetoin. Diacetyl + NADH + H+ <=> (S)-Acetoin + NAD+ (R09078, EC 1.1.1.304). Catalysed by meso-butanediol dehydrogenase / (S,S)-butanediol dehydrogenase / diacetyl reductase: IGS74_18950.
2-Oxoglutarate <=> Succinyl-CoA. 2-Oxoglutarate + CoA + NAD+ <=> Succinyl-CoA + CO2 + NADH + H+ (R08549, EC 1.2.1.105). Catalysed by 2-oxoglutarate dehydrogenase E1 component: IGS74_01915; dihydrolipoyl dehydrogenase: IGS74_01895, lpdA; 2-oxoglutarate dehydrogenase E2 component (dihydrolipoamide succinyltransferase): odhB (IGS74_01910).
L-Glutamate <=> 2-Oxoglutarate. 2 L-Glutamate + NADP+ <=> L-Glutamine + 2-Oxoglutarate + NADPH + H+ (R00114, EC 1.4.1.13). Catalysed by glutamate synthase (NADPH) large chain: gltB (IGS74_09135); glutamate synthase (NADPH) small chain: IGS74_09140.
L-Glutamate <=> L-Glutamyl 5-phosphate. ATP + L-Glutamate <=> ADP + L-Glutamyl 5-phosphate (R00239, EC 2.7.2.11). Catalysed by glutamate 5-kinase: IGS74_04975.
L-Glutamate <=> N-Acetyl-L-glutamate. Acetyl-CoA + L-Glutamate <=> CoA + N-Acetyl-L-glutamate (R00259, EC 2.3.1.1). Catalysed by glutamate N-acetyltransferase / amino-acid N-acetyltransferase: argJ (IGS74_04305).
N-Acetyl-L-glutamate <=> N-Acetyl-L-glutamate 5-phosphate. ATP + N-Acetyl-L-glutamate <=> ADP + N-Acetyl-L-glutamate 5-phosphate (R02649, EC 2.7.2.8). Catalysed by acetylglutamate kinase: argB (IGS74_07860).
Uroporphyrinogen I <=> Coproporphyrinogen I. Uroporphyrinogen I <=> Coproporphyrinogen I + 4 CO2 (R04972, EC 4.1.1.37). Catalysed by uroporphyrinogen decarboxylase: IGS74_02055.
Heme <=> Heme O. Heme + H2O + trans,trans-Farnesyl diphosphate <=> Heme O + Diphosphate (R07411, EC 2.5.1.141). Catalysed by heme o synthase: IGS74_08490.
Heme O <=> Heme A. Heme O + H2O + 2 Acceptor <=> Heme A + 2 Reduced acceptor (R07412, EC 1.17.99.9). Catalysed by heme a synthase: IGS74_14590.
Heme <=> Biliverdin-IX-delta. Heme + 3 Reduced acceptor + 3 Oxygen <=> Biliverdin-IX-delta + CO + Fe2+ + 3 Acceptor + 3 H2O (R11816, EC 1.14.99.58). Catalysed by heme oxygenase (biliverdin-IX-beta and delta-forming): IGS74_07695.
3-Phospho-D-glycerate <=> 3-Phospho-D-glyceroyl phosphate. ATP + 3-Phospho-D-glycerate <=> ADP + 3-Phospho-D-glyceroyl phosphate (R01512, EC 2.7.2.3). Catalysed by phosphoglycerate kinase: IGS74_16635.
3-Phospho-D-glycerate <=> 3-Phosphonooxypyruvate. 3-Phospho-D-glycerate + NAD+ <=> 3-Phosphonooxypyruvate + NADH + H+ (R01513, EC 1.1.1.95). Catalysed by D-3-phosphoglycerate dehydrogenase / 2-oxoglutarate reductase: IGS74_00380, IGS74_08355, IGS74_16505.
L-Serine <=> Pyruvate. L-Serine <=> Pyruvate + Ammonia (R00220, EC 4.3.1.17, 4.3.1.19). Catalysed by L-serine dehydratase: IGS74_09285; threonine dehydratase: eutB (IGS74_01725), IGS74_03100, ilvA (IGS74_13900).
L-Serine <=> O-Phospho-L-serine. O-Phospho-L-serine + H2O <=> L-Serine + Orthophosphate (R00582, EC 3.1.3.3). Catalysed by phosphoserine phosphatase: serB (IGS74_16890).
O-Phospho-L-serine <=> 3-Phosphonooxypyruvate. O-Phospho-L-serine + 2-Oxoglutarate <=> 3-Phosphonooxypyruvate + L-Glutamate (R04173, EC 2.6.1.52). Catalysed by phosphoserine aminotransferase: IGS74_16510.
L-Cystathionine <=> L-Homocysteine. L-Cystathionine + H2O <=> L-Homocysteine + Ammonia + Pyruvate (R01286, EC 4.4.1.13). Catalysed by cysteine-S-conjugate beta-lyase: metC (IGS74_14555).
L-Homocysteine <=> L-Methionine. 5-Methyltetrahydrofolate + L-Homocysteine <=> Tetrahydrofolate + L-Methionine (R00946, EC 2.1.1.13). Catalysed by 5-methyltetrahydrofolate--homocysteine methyltransferase: metH (IGS74_07165).
2-(2'-Methylthio)ethylmalic acid <=> 3-(2'-Methylthio)ethylmalic acid (R08620, EC 4.2.1.170). Catalysed by 3-isopropylmalate/(R)-2-methylmalate dehydratase large subunit: leuC.
2-Oxo-5-methylthiopentanoic acid <=> Homomethionine. 2-Oxo-5-methylthiopentanoic acid + L-Amino acid <=> Homomethionine + 2-Oxo acid (R08622, EC 2.6.1.-). Catalysed by branched-chain amino acid aminotransferase: IGS74_06240, IGS74_07480.
L-Homocysteine <=> L-Methionine. 5-Methyltetrahydropteroyltri-L-glutamate + L-Homocysteine <=> Tetrahydropteroyltri-L-glutamate + L-Methionine (R04405, EC 2.1.1.14). Catalysed by 5-methyltetrahydropteroyltriglutamate--homocysteine methyltransferase: IGS74_16155.
D-Glycerate <=> 2-Phospho-D-glycerate. D-Glycerate + ATP <=> 2-Phospho-D-glycerate + ADP (R08572, EC 2.7.1.165). Catalysed by glycerate 2-kinase: IGS74_07865.
2-Phospho-D-glycerate <=> Phosphoenolpyruvate. 2-Phospho-D-glycerate <=> Phosphoenolpyruvate + H2O (R00658, EC 4.2.1.11). Catalysed by enolase 1/2/3: eno (IGS74_13020).
2-Phospho-D-glycerate <=> 3-Phospho-D-glycerate (R01518, EC 5.4.2.11). Catalysed by 2,3-bisphosphoglycerate-dependent phosphoglycerate mutase: IGS74_19605.
Ammonia <=> L-Glutamine. L-Glutamine + H2O <=> L-Glutamate + Ammonia (R00256, EC 3.5.1.2, 6.3.5.5). Catalysed by glutaminase: glsA (IGS74_07100), glsA (IGS74_18435); carbamoyl-phosphate synthase large subunit: carB; carbamoyl-phosphate synthase small subunit: carA; phosphoribosylformylglycinamidine synthase subunit PurQ / glutaminase: purQ (IGS74_15305).
L-Proline <=> (S)-1-Pyrroline-5-carboxylate. L-Proline + NAD+ <=> (S)-1-Pyrroline-5-carboxylate + NADH + H+ (R01248, EC 1.5.1.2). Catalysed by pyrroline-5-carboxylate reductase: IGS74_06215.
L-Proline <=> (S)-1-Pyrroline-5-carboxylate. L-Proline + NADP+ <=> (S)-1-Pyrroline-5-carboxylate + NADPH + H+ (R01251, EC 1.5.1.2). Catalysed by pyrroline-5-carboxylate reductase: IGS74_06215.
L-Proline <=> (S)-1-Pyrroline-5-carboxylate. L-Proline + Quinone <=> (S)-1-Pyrroline-5-carboxylate + Hydroquinone (R01253, EC 1.5.5.2). Catalysed by RHH-type transcriptional regulator, proline utilization regulon repressor / proline dehydrogenase / delta 1-pyrroline-5-carboxylate dehydrogenase: putA (IGS74_14325).
ATP + Glycerol <=> ADP + sn-Glycerol 3-phosphate (R00847, EC 2.7.1.30). Catalysed by glycerol kinase: glpK (IGS74_17040).
Links D-Glyceraldehyde and D-Glycerate. D-Glyceraldehyde + NAD+ + H2O <=> D-Glycerate + NADH + H+ (R01752, EC 1.2.1.3). Catalysed by aldehyde dehydrogenase (NAD+): IGS74_12890.
CDP-diacylglycerol <=> Phosphatidylserine. CDP-diacylglycerol + L-Serine <=> CMP + Phosphatidylserine (R01800, EC 2.7.8.8). Catalysed by CDP-diacylglycerol---serine O-phosphatidyltransferase: pssA (IGS74_13750).
Phosphatidylserine <=> Phosphatidylethanolamine. Phosphatidylserine <=> Phosphatidylethanolamine + CO2 (R02055, EC 4.1.1.65). Catalysed by phosphatidylserine decarboxylase: IGS74_13755.
Phosphatidate <=> CDP-diacylglycerol. CTP + Phosphatidate <=> Diphosphate + CDP-diacylglycerol (R01799, EC 2.7.7.41). Catalysed by phosphatidate cytidylyltransferase: IGS74_11395, IGS74_13150.
CDP-diacylglycerol <=> Phosphatidylcholine. CDP-diacylglycerol + Choline <=> CMP + Phosphatidylcholine (R05794, EC 2.7.8.24). Catalysed by phosphatidylcholine synthase: IGS74_13410.
Phosphatidate <=> 1-Acyl-sn-glycerol 3-phosphate. Phosphatidate + CoA <=> 1-Acyl-sn-glycerol 3-phosphate + Acyl-CoA (R02241, EC 2.3.1.51). Catalysed by 1-acyl-sn-glycerol-3-phosphate acyltransferase: IGS74_05595.
1,2-Diacyl-sn-glycerol <=> Phosphatidate. ATP + 1,2-Diacyl-sn-glycerol <=> ADP + Phosphatidate (R02240, EC 2.7.1.107). Catalysed by diacylglycerol kinase (ATP): IGS74_15155.
Phosphatidylethanolamine <=> Phosphatidyl-N-methylethanolamine. S-Adenosyl-L-methionine + Phosphatidylethanolamine <=> S-Adenosyl-L-homocysteine + Phosphatidyl-N-methylethanolamine (R02056, EC 2.1.1.17). Catalysed by phosphatidylethanolamine/phosphatidyl-N-methylethanolamine N-methyltransferase: IGS74_02670, IGS74_02675.
Phosphatidyl-N-methylethanolamine <=> Phosphatidyl-N-dimethylethanolamine. S-Adenosyl-L-methionine + Phosphatidyl-N-methylethanolamine <=> S-Adenosyl-L-homocysteine + Phosphatidyl-N-dimethylethanolamine (R03424, EC 2.1.1.71). Catalysed by phosphatidylethanolamine/phosphatidyl-N-methylethanolamine N-methyltransferase: IGS74_02670, IGS74_02675.
Phosphatidyl-N-dimethylethanolamine <=> Phosphatidylcholine. S-Adenosyl-L-methionine + Phosphatidyl-N-dimethylethanolamine <=> S-Adenosyl-L-homocysteine + Phosphatidylcholine (R01320, EC 2.1.1.71). Catalysed by phosphatidylethanolamine/phosphatidyl-N-methylethanolamine N-methyltransferase: IGS74_02670, IGS74_02675.
ADP <=> ATP. ATP + NDP <=> ADP + Nucleoside triphosphate (R00331, EC 2.7.4.6). Catalysed by nucleoside-diphosphate kinase: ndk (IGS74_13585).
